One subsystem of AGORA2 Escherichia coli KTE148, a genome-scale metabolic model of Escherichia coli KTE148, version 2.01: 4 reactions and 6 genes.

1. 4 hydroxybenzoate carboxy lyase phenol forming
   4-hydroxybenzoate + H+ ⇌ CO2 + Phenol  (cytosol)
   Genes: WK7_RS02710

2. 4-Nitrophenyl phosphate phosphohydrolase, EC 3.1.3.1, 3.1.3.2, 3.1.3.41
   4-nitrophenyl phosphate(2-) + H2O → H+ + phosphate + 4-Hydroxynitrobenzene, p-Nitrophenol  (cytosol)
   Genes: (WK7_RS22170 or WP_001295821.1) or WP_000114251.1

3. ATP:anthranilate N-adenylyltransferase
   anthranilate + ATP ⇌ N-Adenylylanthranilate + Diphosphate  (cytosol)
   Genes: WK7_RS22985

4. Acylamide aminohydrolase, EC 3.5.1.4
   Benzamide + H2O → benzoate + Ammonium  (cytosol)
   Genes: WK7_RS22735

Subsystem: Aminobenzoate degradation